One subsystem of Lactobacillus salivarius UCC118 (Tjmoutinho/Lactobacillus), a genome-scale metabolic model of Ligilactobacillus salivarius UCC118: 3 reactions and 3 genes.
The model file names no subsystems; reactions are grouped by the subsystem or pathway that their identifiers have in BiGG, VMH, KEGG or MetaCyc, so a group may be only a fragment of its pathway.

1. Shikimate:NADP+ 3-oxidoreductase, EC 1.1.1.25, 1.1.1.282
   NADP + Shikimate <-> NADPH + H+ + 3-Dehydroshikimate  (cytosol)
   Genes: 362948_._14_._peg_._1914

2. L-arogenate:2-oxoglutarate aminotransferase, EC 2.6.1.57, 2.6.1.78
   Oxaloacetate + Pretyrosine <-> L-Aspartate + Prephenate  (cytosol)
   Genes: 362948_._14_._peg_._910

3. 3-Dehydroquinate hydro-lyase, EC 4.2.1.10
   5-Dehydroquinate -> H2O + 3-Dehydroshikimate  (cytosol)
   Genes: 362948_._14_._peg_._1915

Genes: 362948_._14_._peg_._1914, 362948_._14_._peg_._910, 362948_._14_._peg_._1915

Subsystem: Phenylalanine, tyrosine and tryptophan biosynthesis